Taurine and hypotaurine metabolism in Limosilactobacillus coleohominis DSM 14060
Subsystem of Lactobacillus coleohominis DSM 14060 (Tjmoutinho/Lactobacillus), a genome-scale metabolic model of Limosilactobacillus coleohominis DSM 14060. It holds 3 reactions and 6 genes.
The model file names no subsystems; reactions are grouped by the subsystem or pathway that their identifiers have in BiGG, VMH, KEGG or MetaCyc, so a group may be only a fragment of its pathway.

1. ATP:acetate phosphotransferase, EC 2.7.2.1, 2.7.2.15
   ATP + Acetate <=> ADP + Acetylphosphate  (cytosol)
   Genes: 887896_._3_._peg_._2426 or 887896_._3_._peg_._293

2. acetyl-CoA:phosphate acetyltransferase, EC 2.3.1.8
   Phosphate + Acetyl-CoA <=> CoA + Acetylphosphate  (cytosol)
   Genes: 887896_._3_._peg_._184 or 887896_._3_._peg_._185

3. L-arginine:taurine amidinotransferase, EC 2.1.4.1
   L-Arginine + Taurine <=> Ornithine + Taurocyamine  (cytosol)
   Genes: 887896_._3_._peg_._1257 or 887896_._3_._peg_._1258

Genes: 887896_._3_._peg_._2426, 887896_._3_._peg_._293, 887896_._3_._peg_._1257, 887896_._3_._peg_._1258, 887896_._3_._peg_._184, 887896_._3_._peg_._185